Pathway: Biosynthesis of secondary metabolites - Corynebacterium breve (part 1 of 2)
KEGG pathway cbre01110
Organism: Corynebacterium breve (Prokaryotes > Bacteria > Actinomycetota > Corynebacterium)
Derived from the reference map by orthology, which does not show that the pathway is active here.
Class: Pathway map

## Valine/isoleucine biosynthesis, pyruvate => valine / 2-oxobutanoate => isoleucine (module M00019, complete in this genome)
(1) Pyruvate <=> (S)-2-Acetolactate. (S)-2-Acetolactate + CO2 <=> 2 Pyruvate (R00226, EC 2.2.1.6). Catalysed by acetolactate synthase I/II/III large subunit: QP027_04625; acetolactate synthase I/III small subunit: ilvN (QP027_04630).
(2) (S)-2-Acetolactate <=> 3-Hydroxy-3-methyl-2-oxobutanoic acid (R05071, EC 1.1.1.86). Catalysed by ketol-acid reductoisomerase: ilvC (QP027_04635).
(3) 3-Hydroxy-3-methyl-2-oxobutanoic acid <=> (R)-2,3-Dihydroxy-3-methylbutanoate. (R)-2,3-Dihydroxy-3-methylbutanoate + NADP+ <=> 3-Hydroxy-3-methyl-2-oxobutanoic acid + NADPH + H+ (R04440, EC 1.1.1.86). Catalysed by ketol-acid reductoisomerase: ilvC.
* Alternative to steps 2-3: (S)-2-Acetolactate => (R)-2,3-Dihydroxy-3-methylbutanoate. (R)-2,3-Dihydroxy-3-methylbutanoate + NADP+ <=> (S)-2-Acetolactate + NADPH + H+ (R04439, EC 1.1.1.86). Catalysed by ketol-acid reductoisomerase: ilvC.
(4) (R)-2,3-Dihydroxy-3-methylbutanoate <=> 3-Methyl-2-oxobutanoic acid. (R)-2,3-Dihydroxy-3-methylbutanoate <=> 3-Methyl-2-oxobutanoic acid + H2O (R04441, EC 4.2.1.9). Catalysed by dihydroxy-acid dehydratase: ilvD (QP027_04610).
(5) 3-Methyl-2-oxobutanoic acid <=> L-Valine. L-Valine + 2-Oxoglutarate <=> 3-Methyl-2-oxobutanoic acid + L-Glutamate (R01214, EC 2.6.1.42). Catalysed by branched-chain amino acid aminotransferase: QP027_07665.
(6) New starting compound: 2-Oxobutanoate <=> (S)-2-Aceto-2-hydroxybutanoate. Pyruvate + 2-Oxobutanoate <=> (S)-2-Aceto-2-hydroxybutanoate + CO2 (R08648, EC 2.2.1.6). Catalysed by acetolactate synthase I/II/III large subunit: QP027_04625; acetolactate synthase I/III small subunit: ilvN.
(7) (S)-2-Aceto-2-hydroxybutanoate <=> (R)-3-Hydroxy-3-methyl-2-oxopentanoate (R05069, EC 1.1.1.86). Catalysed by ketol-acid reductoisomerase: ilvC.
(8) (R)-3-Hydroxy-3-methyl-2-oxopentanoate <=> (R)-2,3-Dihydroxy-3-methylpentanoate. (R)-2,3-Dihydroxy-3-methylpentanoate + NADP+ <=> (R)-3-Hydroxy-3-methyl-2-oxopentanoate + NADPH + H+ (R05068, EC 1.1.1.86). Catalysed by ketol-acid reductoisomerase: ilvC.
(9) (R)-2,3-Dihydroxy-3-methylpentanoate <=> (S)-3-Methyl-2-oxopentanoic acid. (R)-2,3-Dihydroxy-3-methylpentanoate <=> (S)-3-Methyl-2-oxopentanoic acid + H2O (R05070, EC 4.2.1.9). Catalysed by dihydroxy-acid dehydratase: ilvD.
(10) (S)-3-Methyl-2-oxopentanoic acid <=> L-Isoleucine. L-Isoleucine + 2-Oxoglutarate <=> (S)-3-Methyl-2-oxopentanoic acid + L-Glutamate (R02199, EC 2.6.1.42). Catalysed by branched-chain amino acid aminotransferase: QP027_07665.

## Histidine biosynthesis, PRPP => histidine (module M00026, complete in this genome)
(1) 5-Phospho-alpha-D-ribose 1-diphosphate <=> 1-(5-Phospho-D-ribosyl)-ATP. 1-(5-Phospho-D-ribosyl)-ATP + Diphosphate <=> ATP + 5-Phospho-alpha-D-ribose 1-diphosphate (R01071, EC 2.4.2.17). Catalysed by ATP phosphoribosyltransferase: hisG (QP027_05560).
(2) 1-(5-Phospho-D-ribosyl)-ATP <=> Phosphoribosyl-AMP. 1-(5-Phospho-D-ribosyl)-ATP + H2O <=> Phosphoribosyl-AMP + Diphosphate (R04035, EC 3.6.1.31). Catalysed by phosphoribosyl-ATP pyrophosphohydrolase: QP027_05565.
(3) Phosphoribosyl-AMP <=> 5-(5-Phospho-D-ribosylaminoformimino)-1-(5-phosphoribosyl)-imidazole-4-carboxamide. Phosphoribosyl-AMP + H2O <=> 5-(5-Phospho-D-ribosylaminoformimino)-1-(5-phosphoribosyl)-imidazole-4-carboxamide (R04037, EC 3.5.4.19). Catalysed by phosphoribosyl-AMP cyclohydrolase: hisI (QP027_07235).
(4) 5-(5-Phospho-D-ribosylaminoformimino)-1-(5-phosphoribosyl)-imidazole-4-carboxamide <=> N-(5'-Phospho-D-1'-ribulosylformimino)-5-amino-1-(5''-phospho-D-ribosyl)-4-imidazolecarboxamide (R04640, EC 5.3.1.16). Catalysed by phosphoribosyl isomerase A: priA (QP027_07250).
(5) N-(5'-Phospho-D-1'-ribulosylformimino)-5-amino-1-(5''-phospho-D-ribosyl)-4-imidazolecarboxamide <=> D-erythro-1-(Imidazol-4-yl)glycerol 3-phosphate. N-(5'-Phospho-D-1'-ribulosylformimino)-5-amino-1-(5''-phospho-D-ribosyl)-4-imidazolecarboxamide + L-Glutamine <=> D-erythro-1-(Imidazol-4-yl)glycerol 3-phosphate + 1-(5'-Phosphoribosyl)-5-amino-4-imidazolecarboxamide + L-Glutamate (R04558, EC 4.3.2.10). Catalysed by imidazole glycerol-phosphate synthase subunit HisF: hisF (QP027_07240); imidazole glycerol-phosphate synthase subunit HisH: hisH (QP027_07255).
(6) D-erythro-1-(Imidazol-4-yl)glycerol 3-phosphate <=> 3-(Imidazol-4-yl)-2-oxopropyl phosphate. D-erythro-1-(Imidazol-4-yl)glycerol 3-phosphate <=> 3-(Imidazol-4-yl)-2-oxopropyl phosphate + H2O (R03457, EC 4.2.1.19). Catalysed by imidazoleglycerol-phosphate dehydratase: hisB (QP027_07270).
(7) 3-(Imidazol-4-yl)-2-oxopropyl phosphate <=> L-Histidinol phosphate. L-Histidinol phosphate + 2-Oxoglutarate <=> 3-(Imidazol-4-yl)-2-oxopropyl phosphate + L-Glutamate (R03243, EC 2.6.1.9). Catalysed by histidinol-phosphate aminotransferase: QP027_00315, QP027_07275.
(8) L-Histidinol phosphate <=> L-Histidinol. L-Histidinol phosphate + H2O <=> L-Histidinol + Orthophosphate (R03013, EC 3.1.3.15). Catalysed by histidinol-phosphatase: hisN (QP027_02675).
(9) L-Histidinol <=> L-Histidinal. L-Histidinol + NAD+ <=> L-Histidinal + NADH + H+ (R03012, EC 1.1.1.23). Catalysed by histidinol dehydrogenase: hisD (QP027_07280).
(10) L-Histidinal <=> L-Histidine. L-Histidinal + H2O + NAD+ <=> L-Histidine + NADH + H+ (R01163, EC 1.1.1.23). Catalysed by histidinol dehydrogenase: hisD.

## C5 isoprenoid biosynthesis, non-mevalonate pathway (module M00096, complete in this genome)
(1) D-Glyceraldehyde 3-phosphate + Pyruvate <=> 1-Deoxy-D-xylulose 5-phosphate. Pyruvate + D-Glyceraldehyde 3-phosphate <=> 1-Deoxy-D-xylulose 5-phosphate + CO2 (R05636, EC 2.2.1.7). Catalysed by 1-deoxy-D-xylulose-5-phosphate synthase: dxs (QP027_06295).
(2) 1-Deoxy-D-xylulose 5-phosphate <=> 2-C-Methyl-D-erythritol 4-phosphate. 2-C-Methyl-D-erythritol 4-phosphate + NADP+ <=> 1-Deoxy-D-xylulose 5-phosphate + NADPH + H+ (R05688, EC 1.1.1.267). Catalysed by 1-deoxy-D-xylulose-5-phosphate reductoisomerase: dxr (QP027_06930).
(3) 2-C-Methyl-D-erythritol 4-phosphate <=> 4-(Cytidine 5'-diphospho)-2-C-methyl-D-erythritol. 2-C-Methyl-D-erythritol 4-phosphate + CTP <=> 4-(Cytidine 5'-diphospho)-2-C-methyl-D-erythritol + Diphosphate (R05633, EC 2.7.7.60). Catalysed by 2-C-methyl-D-erythritol 4-phosphate cytidylyltransferase: ispD (QP027_09575).
(4) 4-(Cytidine 5'-diphospho)-2-C-methyl-D-erythritol <=> 2-Phospho-4-(cytidine 5'-diphospho)-2-C-methyl-D-erythritol. 4-(Cytidine 5'-diphospho)-2-C-methyl-D-erythritol + ATP <=> 2-Phospho-4-(cytidine 5'-diphospho)-2-C-methyl-D-erythritol + ADP (R05634, EC 2.7.1.148). Catalysed by 4-diphosphocytidyl-2-C-methyl-D-erythritol kinase: QP027_03335.
(5) 2-Phospho-4-(cytidine 5'-diphospho)-2-C-methyl-D-erythritol <=> 2-C-Methyl-D-erythritol 2,4-cyclodiphosphate. 2-Phospho-4-(cytidine 5'-diphospho)-2-C-methyl-D-erythritol <=> 2-C-Methyl-D-erythritol 2,4-cyclodiphosphate + CMP (R05637, EC 4.6.1.12). Catalysed by 2-C-methyl-D-erythritol 2,4-cyclodiphosphate synthase: ispF (QP027_09570).
(6) 2-C-Methyl-D-erythritol 2,4-cyclodiphosphate <=> 1-Hydroxy-2-methyl-2-butenyl 4-diphosphate. 2-C-Methyl-D-erythritol 2,4-cyclodiphosphate + 2 Reduced ferredoxin <=> 1-Hydroxy-2-methyl-2-butenyl 4-diphosphate + H2O + 2 Oxidized ferredoxin (R08689, EC 1.17.7.1). Catalysed by (E)-4-hydroxy-3-methylbut-2-enyl-diphosphate synthase: ispG (QP027_06920). Alternatively: 1-Hydroxy-2-methyl-2-butenyl 4-diphosphate + H2O + Oxidized flavodoxin <=> 2-C-Methyl-D-erythritol 2,4-cyclodiphosphate + Reduced flavodoxin (R10859, EC 1.17.7.3). Catalysed by (E)-4-hydroxy-3-methylbut-2-enyl-diphosphate synthase: ispG.
(7) 1-Hydroxy-2-methyl-2-butenyl 4-diphosphate <=> Isopentenyl diphosphate. 1-Hydroxy-2-methyl-2-butenyl 4-diphosphate + 2 Reduced ferredoxin + 2 H+ <=> Isopentenyl diphosphate + 2 Oxidized ferredoxin + H2O (R05884, EC 1.17.7.4). Catalysed by 4-hydroxy-3-methylbut-2-en-1-yl diphosphate reductase: QP027_03735.
(8) Isopentenyl diphosphate <=> Dimethylallyl diphosphate (R01123, EC 5.3.3.2). Catalysed by isopentenyl-diphosphate Delta-isomerase: idi (QP027_08225).

## Glyoxylate cycle (module M00012, complete in this genome)
(1) Acetyl-CoA + Oxaloacetate <=> Citrate. Citrate + CoA <=> Acetyl-CoA + H2O + Oxaloacetate (R00351, EC 2.3.3.1, 2.3.3.5). Catalysed by citrate synthase: QP027_02890; 2-methylcitrate synthase: QP027_02110.
(2) Citrate <=> cis-Aconitate. Citrate <=> cis-Aconitate + H2O (R01325, EC 4.2.1.3). Catalysed by aconitate hydratase: acnA (QP027_05670).
(3) cis-Aconitate <=> Isocitrate. Isocitrate <=> cis-Aconitate + H2O (R01900, EC 4.2.1.3). Catalysed by aconitate hydratase: acnA.
(4) Isocitrate <=> Glyoxylate. Isocitrate <=> Succinate + Glyoxylate (R00479, EC 4.1.3.1). Catalysed by isocitrate/methylisocitrate lyase: aceA (QP027_11005).
(5) Acetyl-CoA + Glyoxylate <=> (S)-Malate. (S)-Malate + CoA <=> Acetyl-CoA + H2O + Glyoxylate (R00472, EC 2.3.3.9). Catalysed by malate synthase: glcB (QP027_11000).
(6) (S)-Malate <=> Oxaloacetate. (S)-Malate + NAD+ <=> Oxaloacetate + NADH + H+ (R00342, EC 1.1.1.37). Catalysed by malate dehydrogenase: QP027_08595.

## Threonine biosynthesis, aspartate => homoserine => threonine (module M00018, complete in this genome)
(1) L-Aspartate <=> 4-Phospho-L-aspartate. ATP + L-Aspartate <=> ADP + 4-Phospho-L-aspartate (R00480, EC 2.7.2.4). Catalysed by aspartate kinase: QP027_00495.
(2) 4-Phospho-L-aspartate <=> L-Aspartate 4-semialdehyde. L-Aspartate 4-semialdehyde + Orthophosphate + NADP+ <=> 4-Phospho-L-aspartate + NADPH + H+ (R02291, EC 1.2.1.11). Catalysed by aspartate-semialdehyde dehydrogenase: QP027_00500.
(3) L-Aspartate 4-semialdehyde <=> L-Homoserine. L-Homoserine + NAD+ <=> L-Aspartate 4-semialdehyde + NADH + H+ (R01773, EC 1.1.1.3). Catalysed by homoserine dehydrogenase: QP027_04255. Alternatively: L-Homoserine + NADP+ <=> L-Aspartate 4-semialdehyde + NADPH + H+ (R01775, EC 1.1.1.3). Catalysed by homoserine dehydrogenase: QP027_04255.
(4) L-Homoserine <=> O-Phospho-L-homoserine. ATP + L-Homoserine <=> ADP + O-Phospho-L-homoserine (R01771, EC 2.7.1.39). Catalysed by homoserine kinase: thrB (QP027_04260).
(5) O-Phospho-L-homoserine <=> L-Threonine. O-Phospho-L-homoserine + H2O <=> L-Threonine + Orthophosphate (R01466, EC 4.2.3.1). Catalysed by threonine synthase: thrC (QP027_07775).

## Leucine biosynthesis, 2-oxoisovalerate => 2-oxoisocaproate (module M00432, complete in this genome)
(1) 3-Methyl-2-oxobutanoic acid + Acetyl-CoA <=> alpha-Isopropylmalate. alpha-Isopropylmalate + CoA <=> Acetyl-CoA + 3-Methyl-2-oxobutanoic acid + H2O (R01213, EC 2.3.3.13). Catalysed by 2-isopropylmalate synthase: leuA (QP027_00485).
(2) alpha-Isopropylmalate <=> (2R,3S)-3-Isopropylmalate. alpha-Isopropylmalate <=> 2-Isopropylmaleate + H2O (R03968, EC 4.2.1.33). Catalysed by 3-isopropylmalate/(R)-2-methylmalate dehydratase large subunit: leuC (QP027_04850); 3-isopropylmalate/(R)-2-methylmalate dehydratase small subunit: leuD (QP027_04855). Then: (2R,3S)-3-Isopropylmalate <=> 2-Isopropylmaleate + H2O (R04001, EC 4.2.1.33). Catalysed by 3-isopropylmalate/(R)-2-methylmalate dehydratase large subunit: leuC; 3-isopropylmalate/(R)-2-methylmalate dehydratase small subunit: leuD.
(3) (2R,3S)-3-Isopropylmalate => 4-Methyl-2-oxopentanoate. (2R,3S)-3-Isopropylmalate + NAD+ <=> (2S)-2-Isopropyl-3-oxosuccinate + NADH + H+ (R04426, EC 1.1.1.85). Catalysed by 3-isopropylmalate dehydrogenase: QP027_04675. Then: 4-Methyl-2-oxopentanoate + CO2 <=> (2S)-2-Isopropyl-3-oxosuccinate (R01652). Non-enzymatic.

## dTDP-L-Rha biosynthesis, Glc-1P => dTDP-L-Rha (module M00793, complete in this genome)
(1) D-Glucose 1-phosphate <=> dTDP-glucose. dTTP + D-Glucose 1-phosphate <=> Diphosphate + dTDP-glucose (R02328, EC 2.7.7.24). Catalysed by glucose-1-phosphate thymidylyltransferase: rfbA (QP027_00800).
(2) dTDP-glucose <=> dTDP-4-oxo-6-deoxy-D-glucose. dTDP-glucose <=> dTDP-4-oxo-6-deoxy-D-glucose + H2O (R06513, EC 4.2.1.46). Catalysed by dTDP-glucose 4,6-dehydratase: rfbB (QP027_00810).
(3) dTDP-4-oxo-6-deoxy-D-glucose <=> dTDP-4-dehydro-beta-L-rhamnose (R06514, EC 5.1.3.13). Catalysed by dTDP-4-dehydrorhamnose 3,5-epimerase/reductase: rfbD (QP027_00805).
(4) dTDP-4-dehydro-beta-L-rhamnose <=> dTDP-L-rhamnose. dTDP-L-rhamnose + NADP+ <=> dTDP-4-dehydro-beta-L-rhamnose + NADPH + H+ (R02777, EC 1.1.1.133). Catalysed by dTDP-4-dehydrorhamnose 3,5-epimerase/reductase: rfbD.

## C10-C20 isoprenoid biosynthesis, bacteria (module M00364, complete in this genome)
(1) Dimethylallyl diphosphate + Isopentenyl diphosphate <=> Geranyl diphosphate. Dimethylallyl diphosphate + Isopentenyl diphosphate <=> Diphosphate + Geranyl diphosphate (R01658, EC 2.5.1.1). Catalysed by geranylgeranyl diphosphate synthase, type I: QP027_07550.
(2) Geranyl diphosphate + Isopentenyl diphosphate <=> trans,trans-Farnesyl diphosphate. Geranyl diphosphate + Isopentenyl diphosphate <=> Diphosphate + trans,trans-Farnesyl diphosphate (R02003, EC 2.5.1.10). Catalysed by geranylgeranyl diphosphate synthase, type I: QP027_07550.
(3) trans,trans-Farnesyl diphosphate + Isopentenyl diphosphate <=> Geranylgeranyl diphosphate. trans,trans-Farnesyl diphosphate + Isopentenyl diphosphate <=> Diphosphate + Geranylgeranyl diphosphate (R02061, EC 2.5.1.29). Catalysed by geranylgeranyl diphosphate synthase, type I: QP027_07550.

## Cysteine biosynthesis, serine => cysteine (module M00021, complete in this genome)
(1) L-Serine <=> O-Acetyl-L-serine. L-Serine + Acetyl-CoA <=> O-Acetyl-L-serine + CoA (R00586, EC 2.3.1.30). Catalysed by serine O-acetyltransferase: cysE (QP027_09240).
(2) O-Acetyl-L-serine + Hydrogen sulfide <=> L-Cysteine. O-Acetyl-L-serine + Hydrogen sulfide <=> L-Cysteine + Acetate (R00897, EC 2.5.1.47). Catalysed by cysteine synthase: cysK (QP027_09235).

## Heme biosynthesis, plants and bacteria, glutamate => heme (module M00121, partly present)
(1) L-Glutamate <=> L-Glutamyl-tRNA(Glu). tRNA(Glu) + L-Glutamate + ATP <=> L-Glutamyl-tRNA(Glu) + Diphosphate + AMP (R05578, EC 6.1.1.17). Catalysed by glutamyl-tRNA synthetase: gluQRS (QP027_00405), gltX (QP027_04705).
(2) L-Glutamyl-tRNA(Glu) <=> (S)-4-Amino-5-oxopentanoate. L-Glutamyl-tRNA(Glu) + NADPH + H+ <=> (S)-4-Amino-5-oxopentanoate + tRNA(Glu) + NADP+ (R04109, EC 1.2.1.70). Catalysed by glutamyl-tRNA reductase: QP027_01030.
(3) (S)-4-Amino-5-oxopentanoate <=> 5-Aminolevulinate. 5-Aminolevulinate <=> (S)-4-Amino-5-oxopentanoate (R02272, EC 5.4.3.8). Catalysed by glutamate-1-semialdehyde 2,1-aminomutase: hemL (QP027_01100).
(4) 5-Aminolevulinate <=> Porphobilinogen. 2 5-Aminolevulinate <=> Porphobilinogen + 2 H2O (R00036, EC 4.2.1.24). Catalysed by porphobilinogen synthase: hemB (QP027_01050).
(5) Porphobilinogen <=> Hydroxymethylbilane. 4 Porphobilinogen + H2O <=> Hydroxymethylbilane + 4 Ammonia (R00084, EC 2.5.1.61). Catalysed by hydroxymethylbilane synthase: hemC (QP027_01035).
(6) Hydroxymethylbilane <=> Uroporphyrinogen III. Hydroxymethylbilane <=> Uroporphyrinogen III + H2O (R03165, EC 4.2.1.75). Catalysed by uroporphyrinogen III methyltransferase / synthase: QP027_01045.
(7) Uroporphyrinogen III <=> Coproporphyrinogen III. Uroporphyrinogen III <=> Coproporphyrinogen III + 4 CO2 (R03197, EC 4.1.1.37). Catalysed by uroporphyrinogen decarboxylase: hemE (QP027_01080).
(8) Coproporphyrinogen III <=> Protoporphyrinogen IX. Reaction R03220 or R06895. No gene is listed for this step.
(9) Protoporphyrinogen IX <=> Protoporphyrin. Protoporphyrinogen IX + 3 Oxygen <=> Protoporphyrin + 3 Hydrogen peroxide (R03222, EC 1.3.3.4). Catalysed by protoporphyrinogen/coproporphyrinogen III oxidase: QP027_01085.
(10) Protoporphyrin <=> Heme. Protoporphyrin + Fe2+ <=> Heme + 2 H+ (R00310, EC 4.98.1.1). Catalysed by protoporphyrin/coproporphyrin ferrochelatase: QP027_05655.

## Riboflavin biosynthesis, plants and bacteria, GTP => riboflavin/FMN/FAD (module M00125, partly present)
(1) GTP <=> 2,5-Diamino-6-(5-phospho-D-ribosylamino)pyrimidin-4(3H)-one. GTP + 4 H2O <=> Formate + 2,5-Diamino-6-(5-phospho-D-ribosylamino)pyrimidin-4(3H)-one + 2 Orthophosphate (R00425, EC 3.5.4.25). Catalysed by 3,4-dihydroxy 2-butanone 4-phosphate synthase / GTP cyclohydrolase II: QP027_05855.
(2) 2,5-Diamino-6-(5-phospho-D-ribosylamino)pyrimidin-4(3H)-one <=> 5-Amino-6-(5'-phosphoribosylamino)uracil. 2,5-Diamino-6-(5-phospho-D-ribosylamino)pyrimidin-4(3H)-one + H2O <=> 5-Amino-6-(5'-phosphoribosylamino)uracil + Ammonia (R03459, EC 3.5.4.26). Catalysed by diaminohydroxyphosphoribosylaminopyrimidine deaminase / 5-amino-6-(5-phosphoribosylamino)uracil reductase: ribD (QP027_05865).
(3) 5-Amino-6-(5'-phosphoribosylamino)uracil <=> 5-Amino-6-(5'-phospho-D-ribitylamino)uracil. 5-Amino-6-(5'-phospho-D-ribitylamino)uracil + NADP+ <=> 5-Amino-6-(5'-phosphoribosylamino)uracil + NADPH + H+ (R03458, EC 1.1.1.193). Catalysed by diaminohydroxyphosphoribosylaminopyrimidine deaminase / 5-amino-6-(5-phosphoribosylamino)uracil reductase: ribD.
(4) 5-Amino-6-(5'-phospho-D-ribitylamino)uracil <=> 5-Amino-6-(1-D-ribitylamino)uracil. Reaction R07280. No gene is listed for this step.
(5) New starting compound: D-Ribulose 5-phosphate <=> L-3,4-Dihydroxybutan-2-one 4-phosphate. D-Ribulose 5-phosphate <=> L-3,4-Dihydroxybutan-2-one 4-phosphate + Formate (R07281, EC 4.1.99.12). Catalysed by 3,4-dihydroxy 2-butanone 4-phosphate synthase / GTP cyclohydrolase II: QP027_05855.
(6) 5-Amino-6-(1-D-ribitylamino)uracil + L-3,4-Dihydroxybutan-2-one 4-phosphate <=> 6,7-Dimethyl-8-(D-ribityl)lumazine. 5-Amino-6-(1-D-ribitylamino)uracil + L-3,4-Dihydroxybutan-2-one 4-phosphate <=> 6,7-Dimethyl-8-(D-ribityl)lumazine + 2 H2O + Orthophosphate (R04457, EC 2.5.1.78). Catalysed by 6,7-dimethyl-8-ribityllumazine synthase: ribH (QP027_05850).
(7) 6,7-Dimethyl-8-(D-ribityl)lumazine <=> Riboflavin. 2 6,7-Dimethyl-8-(D-ribityl)lumazine <=> Riboflavin + 5-Amino-6-(1-D-ribitylamino)uracil (R00066, EC 2.5.1.9). Catalysed by riboflavin synthase: QP027_05860.
(8) Riboflavin <=> FMN. ATP + Riboflavin <=> ADP + FMN (R00549, EC 2.7.1.26). Catalysed by riboflavin kinase / FMN adenylyltransferase: QP027_06715.
(9) FMN <=> FAD. ATP + FMN <=> Diphosphate + FAD (R00161, EC 2.7.7.2). Catalysed by riboflavin kinase / FMN adenylyltransferase: QP027_06715.

## Menaquinone biosynthesis, chorismate (+ polyprenyl-PP) => menaquinol (module M00116, partly present)
(1) Chorismate <=> Isochorismate (R01717, EC 5.4.4.2). Catalysed by isochorismate synthase: QP027_04700.
(2) Isochorismate <=> 2-Succinyl-5-enolpyruvyl-6-hydroxy-3-cyclohexene-1-carboxylate. Isochorismate + 2-Oxoglutarate <=> 2-Succinyl-5-enolpyruvyl-6-hydroxy-3-cyclohexene-1-carboxylate + CO2 (R08165, EC 2.2.1.9). Catalysed by 2-succinyl-5-enolpyruvyl-6-hydroxy-3-cyclohexene-1-carboxylate synthase: menD (QP027_01190).
(3) 2-Succinyl-5-enolpyruvyl-6-hydroxy-3-cyclohexene-1-carboxylate <=> (1R,6R)-6-Hydroxy-2-succinylcyclohexa-2,4-diene-1-carboxylate. Reaction R08166. No gene is listed for this step.
(4) (1R,6R)-6-Hydroxy-2-succinylcyclohexa-2,4-diene-1-carboxylate <=> 2-Succinylbenzoate. 2-Succinylbenzoate + H2O <=> (1R,6R)-6-Hydroxy-2-succinylcyclohexa-2,4-diene-1-carboxylate (R04031, EC 4.2.1.113). Catalysed by o-succinylbenzoate synthase: QP027_01180.
(5) 2-Succinylbenzoate <=> 2-Succinylbenzoyl-CoA. ATP + 2-Succinylbenzoate + CoA <=> AMP + Diphosphate + 2-Succinylbenzoyl-CoA (R04030, EC 6.2.1.26). Catalysed by o-succinylbenzoate---CoA ligase: menE (QP027_01160).
(6) 2-Succinylbenzoyl-CoA <=> 1,4-Dihydroxy-2-naphthoyl-CoA. 2-Succinylbenzoyl-CoA <=> 1,4-Dihydroxy-2-naphthoyl-CoA + H2O (R07263, EC 4.1.3.36). Catalysed by naphthoate synthase: QP027_01175.
(7) 1,4-Dihydroxy-2-naphthoyl-CoA <=> 1,4-Dihydroxy-2-naphthoate. Reaction R07262. No gene is listed for this step.
(8) 1,4-Dihydroxy-2-naphthoate + all-trans-Polyprenyl diphosphate <=> Demethylmenaquinol. all-trans-Polyprenyl diphosphate + 1,4-Dihydroxy-2-naphthoate <=> Demethylmenaquinol + Diphosphate + CO2 (R10757, EC 2.5.1.74). Catalysed by 1,4-dihydroxy-2-naphthoate polyprenyltransferase: QP027_01150.
(9) Demethylmenaquinol <=> Menaquinol. Demethylmenaquinol + S-Adenosyl-L-methionine <=> Menaquinol + S-Adenosyl-L-homocysteine (R09736, EC 2.1.1.163). Catalysed by demethylmenaquinone methyltransferase / 2-methoxy-6-polyprenyl-1,4-benzoquinol methylase: QP027_01210.

## Lysine biosynthesis, DAP aminotransferase pathway, aspartate => lysine (module M00527, partly present)
(1) L-Aspartate <=> 4-Phospho-L-aspartate. Reaction R00480 (QP027_00495), as in step 1 of module M00018.
(2) 4-Phospho-L-aspartate <=> L-Aspartate 4-semialdehyde. Reaction R02291 (QP027_00500), as in step 2 of module M00018.
(3) L-Aspartate 4-semialdehyde <=> (2S,4S)-4-Hydroxy-2,3,4,5-tetrahydrodipicolinate. L-Aspartate 4-semialdehyde + Pyruvate <=> (2S,4S)-4-Hydroxy-2,3,4,5-tetrahydrodipicolinate + H2O (R10147, EC 4.3.3.7). Catalysed by 4-hydroxy-tetrahydrodipicolinate synthase: dapA (QP027_06670).
(4) (2S,4S)-4-Hydroxy-2,3,4,5-tetrahydrodipicolinate <=> 2,3,4,5-Tetrahydrodipicolinate. 2,3,4,5-Tetrahydrodipicolinate + NAD+ + H2O <=> (2S,4S)-4-Hydroxy-2,3,4,5-tetrahydrodipicolinate + NADH + H+ (R04198, EC 1.17.1.8). Catalysed by 4-hydroxy-tetrahydrodipicolinate reductase: dapB (QP027_06680). Alternatively: 2,3,4,5-Tetrahydrodipicolinate + NADP+ + H2O <=> (2S,4S)-4-Hydroxy-2,3,4,5-tetrahydrodipicolinate + NADPH + H+ (R04199, EC 1.17.1.8). Catalysed by 4-hydroxy-tetrahydrodipicolinate reductase: dapB.
(5) 2,3,4,5-Tetrahydrodipicolinate <=> LL-2,6-Diaminoheptanedioate. Reaction R07613. No gene is listed for this step.
(6) LL-2,6-Diaminoheptanedioate <=> meso-2,6-Diaminoheptanedioate. Reaction R02735. No gene is listed for this step.
(7) meso-2,6-Diaminoheptanedioate <=> L-Lysine. meso-2,6-Diaminoheptanedioate <=> L-Lysine + CO2 (R00451, EC 4.1.1.20). Catalysed by diaminopimelate decarboxylase: lysA (QP027_04250).

## Shikimate pathway, phosphoenolpyruvate + erythrose-4P => chorismate (module M00022, partly present)
(1) Phosphoenolpyruvate + D-Erythrose 4-phosphate <=> 2-Dehydro-3-deoxy-D-arabino-heptonate 7-phosphate. Phosphoenolpyruvate + D-Erythrose 4-phosphate + H2O <=> 2-Dehydro-3-deoxy-D-arabino-heptonate 7-phosphate + Orthophosphate (R01826, EC 2.5.1.54). Catalysed by 3-deoxy-7-phosphoheptulonate synthase: QP027_03640, QP027_07570.
(2) 2-Dehydro-3-deoxy-D-arabino-heptonate 7-phosphate <=> 3-Dehydroquinate. 2-Dehydro-3-deoxy-D-arabino-heptonate 7-phosphate <=> 3-Dehydroquinate + Orthophosphate (R03083, EC 4.2.3.4). Catalysed by 3-dehydroquinate synthase: aroB (QP027_05990).
(3) 3-Dehydroquinate <=> 3-Dehydroshikimate. 3-Dehydroquinate <=> 3-Dehydroshikimate + H2O (R03084, EC 4.2.1.10). Catalysed by 3-dehydroquinate dehydratase II: aroQ (QP027_05985).
(4) 3-Dehydroshikimate <=> Shikimate. Reaction R02413. No gene is listed for this step.
(5) Shikimate <=> Shikimate 3-phosphate. ATP + Shikimate <=> ADP + Shikimate 3-phosphate (R02412, EC 2.7.1.71). Catalysed by shikimate kinase: QP027_05995.
(6) Shikimate 3-phosphate <=> 5-O-(1-Carboxyvinyl)-3-phosphoshikimate. Phosphoenolpyruvate + Shikimate 3-phosphate <=> Orthophosphate + 5-O-(1-Carboxyvinyl)-3-phosphoshikimate (R03460, EC 2.5.1.19). Catalysed by 3-phosphoshikimate 1-carboxyvinyltransferase: aroA (QP027_02430).
(7) 5-O-(1-Carboxyvinyl)-3-phosphoshikimate <=> Chorismate. 5-O-(1-Carboxyvinyl)-3-phosphoshikimate <=> Chorismate + Orthophosphate (R01714, EC 4.2.3.5). Catalysed by chorismate synthase: aroC (QP027_06000).

## Tryptophan biosynthesis, chorismate => tryptophan (module M00023, partly present)
(1) Chorismate <=> Anthranilate. Chorismate + Ammonia <=> Anthranilate + Pyruvate + H2O (R00985, EC 4.1.3.27). Catalysed by anthranilate synthase component I: QP027_11350; anthranilate synthase component II: QP027_11355. Alternatively: Chorismate + L-Glutamine <=> Anthranilate + Pyruvate + L-Glutamate (R00986, EC 4.1.3.27). Catalysed by anthranilate synthase component I: QP027_11350; anthranilate synthase component II: QP027_11355.
(2) Anthranilate <=> N-(5-Phospho-D-ribosyl)anthranilate. Reaction R01073. No gene is listed for this step.
(3) N-(5-Phospho-D-ribosyl)anthranilate <=> 1-(2-Carboxyphenylamino)-1-deoxy-D-ribulose 5-phosphate (R03509, EC 5.3.1.24). Catalysed by indole-3-glycerol phosphate synthase / phosphoribosylanthranilate isomerase: trpCF (QP027_11365); phosphoribosyl isomerase A: priA.
(4) 1-(2-Carboxyphenylamino)-1-deoxy-D-ribulose 5-phosphate <=> Indoleglycerol phosphate. 1-(2-Carboxyphenylamino)-1-deoxy-D-ribulose 5-phosphate <=> Indoleglycerol phosphate + CO2 + H2O (R03508, EC 4.1.1.48). Catalysed by indole-3-glycerol phosphate synthase: QP027_07225; indole-3-glycerol phosphate synthase / phosphoribosylanthranilate isomerase: trpCF.
(5) Indoleglycerol phosphate <=> L-Tryptophan. L-Serine + Indoleglycerol phosphate <=> L-Tryptophan + D-Glyceraldehyde 3-phosphate + H2O (R02722, EC 4.2.1.20). Catalysed by tryptophan synthase alpha chain: trpA (QP027_11375); tryptophan synthase beta chain: trpB (QP027_02170), trpB (QP027_11370).

## Trehalose biosynthesis, D-glucose-1P => trehalose (module M00565, partly present)
(1) D-Glucose 1-phosphate <=> ADP-glucose. ATP + D-Glucose 1-phosphate <=> Diphosphate + ADP-glucose (R00948, EC 2.7.7.27). Catalysed by glucose-1-phosphate adenylyltransferase: glgC (QP027_04035).
(2) ADP-glucose <=> Amylose. Reaction R02421. No gene is listed for this step.
(3) Amylose <=> Starch (R02110, EC 2.4.1.18). Catalysed by 1,4-alpha-glucan branching enzyme: glgB (QP027_04435).
(4) Starch <=> Maltodextrin. Starch + n H2O <=> (n+1) Maltodextrin (R11261, EC 3.2.1.68). Catalysed by isoamylase: glgX (QP027_07305).
(5) Maltodextrin <=> 1-alpha-D-[(1->4)-alpha-D-Glucosyl](n-1)-alpha-D-glucopyranoside (R01824, EC 5.4.99.15). Catalysed by (1->4)-alpha-D-glucan 1-alpha-D-glucosylmutase: treY (QP027_07320).
(6) 1-alpha-D-[(1->4)-alpha-D-Glucosyl](n-1)-alpha-D-glucopyranoside <=> alpha,alpha-Trehalose. 1-alpha-D-[(1->4)-alpha-D-Glucosyl](n-1)-alpha-D-glucopyranoside + H2O <=> alpha,alpha-Trehalose + Maltodextrin (R11256, EC 3.2.1.141). Catalysed by maltooligosyltrehalose trehalohydrolase: treZ (QP027_07345).

## Ornithine-ammonia cycle (module M00978, partly present)
(1) Ammonia <=> L-Glutamine. ATP + L-Glutamate + Ammonia <=> ADP + Orthophosphate + L-Glutamine (R00253, EC 6.3.1.2). Catalysed by glutamine synthetase: glnA (QP027_06785), glnA (QP027_07730), QP027_07795.
(2) L-Glutamine <=> Carbamoyl phosphate. 2 ATP + L-Glutamine + HCO3- + H2O <=> 2 ADP + Orthophosphate + L-Glutamate + Carbamoyl phosphate (R00575, EC 6.3.5.5). Catalysed by carbamoyl-phosphate synthase large subunit: carB (QP027_05925); carbamoyl-phosphate synthase small subunit: carA (QP027_05930).
(3) Carbamoyl phosphate <=> L-Citrulline. Carbamoyl phosphate + L-Ornithine <=> Orthophosphate + L-Citrulline (R01398, EC 2.1.3.3). Catalysed by ornithine carbamoyltransferase: argF (QP027_05115).
(4) L-Citrulline <=> N-(L-Arginino)succinate. ATP + L-Citrulline + L-Aspartate <=> AMP + Diphosphate + N-(L-Arginino)succinate (R01954, EC 6.3.4.5). Catalysed by argininosuccinate synthase: QP027_05125.
(5) N-(L-Arginino)succinate <=> L-Arginine. N-(L-Arginino)succinate <=> Fumarate + L-Arginine (R01086, EC 4.3.2.1). Catalysed by argininosuccinate lyase: argH (QP027_05130).
(6) L-Arginine <=> CO2 + Ammonia. Reaction R13308. No gene is listed for this step.

## Pantothenate biosynthesis, valine/L-aspartate => pantothenate (module M00119, partly present)
(1) L-Valine <=> 3-Methyl-2-oxobutanoic acid. Reaction R01214 (QP027_07665), as in step 5 of module M00019.
(2) 3-Methyl-2-oxobutanoic acid <=> 2-Dehydropantoate. 5,10-Methylenetetrahydrofolate + 3-Methyl-2-oxobutanoic acid + H2O <=> Tetrahydrofolate + 2-Dehydropantoate (R01226, EC 2.1.2.11). Catalysed by 3-methyl-2-oxobutanoate hydroxymethyltransferase: panB (QP027_11120).
(3) 2-Dehydropantoate <=> (R)-Pantoate. (R)-Pantoate + NADP+ <=> 2-Dehydropantoate + NADPH + H+ (R02472, EC 1.1.1.169). Catalysed by 2-dehydropantoate 2-reductase: QP027_03885.
(4) New starting compound: L-Aspartate <=> beta-Alanine. Reaction R00489. No gene is listed for this step.
(5) (R)-Pantoate + beta-Alanine <=> Pantothenate. ATP + (R)-Pantoate + beta-Alanine <=> AMP + Diphosphate + Pantothenate (R02473, EC 6.3.2.1). Catalysed by pantoate--beta-alanine ligase: QP027_09680, panC (QP027_11115).

## Phenylalanine biosynthesis, chorismate => phenylpyruvate => phenylalanine (module M00024, partly present)
(1) Chorismate <=> Prephenate (R01715, EC 5.4.99.5). Catalysed by chorismate mutase: QP027_03005.
(2) Prephenate <=> Phenylpyruvate. Prephenate <=> Phenylpyruvate + H2O + CO2 (R01373, EC 4.2.1.51). Catalysed by prephenate dehydratase: pheA (QP027_10565).
(3) Phenylpyruvate <=> L-Phenylalanine. L-Phenylalanine + 2-Oxoglutarate <=> Phenylpyruvate + L-Glutamate (R00694, EC 2.6.1.9). Catalysed by histidinol-phosphate aminotransferase: QP027_00315, QP027_07275.

## Further reactions
* OPC8-CoA <=> trans-2-Enoyl-OPC8-CoA. OPC8-CoA + FAD <=> trans-2-Enoyl-OPC8-CoA + FADH2 (R07888, EC 1.3.3.6). Catalysed by acyl-CoA oxidase: QP027_11295.
* OPC6-CoA <=> trans-2-Enoyl-OPC6-CoA. OPC6-CoA + FAD <=> trans-2-Enoyl-OPC6-CoA + FADH2 (R07892, EC 1.3.3.6). Catalysed by acyl-CoA oxidase: QP027_11295.
* OPC4-CoA <=> trans-2-Enoyl-OPC4-CoA. OPC4-CoA + FAD <=> trans-2-Enoyl-OPC4-CoA + FADH2 (R07896, EC 1.3.3.6). Catalysed by acyl-CoA oxidase: QP027_11295.
* Acetyl-CoA <=> Acetoacetyl-CoA. 2 Acetyl-CoA <=> CoA + Acetoacetyl-CoA (R00238, EC 2.3.1.9). Catalysed by acetyl-CoA C-acetyltransferase: QP027_03090, QP027_08625, QP027_11140, QP027_11305.
* 2-Phosphoglycolate <=> Glycolate. 2-Phosphoglycolate + H2O <=> Glycolate + Orthophosphate (R01334, EC 3.1.3.18). Catalysed by phosphoglycolate phosphatase: QP027_07840.
* Hydrogen peroxide <=> Oxygen. 2 Hydrogen peroxide <=> Oxygen + 2 H2O (R00009, EC 1.11.1.6). Catalysed by catalase: QP027_00520.
* Glycine <=> L-Serine. 5,10-Methylenetetrahydrofolate + Glycine + H2O <=> Tetrahydrofolate + L-Serine (R00945, EC 2.1.2.1). Catalysed by glycine hydroxymethyltransferase: glyA (QP027_03660).
* Glycine <=> Ammonia. Glycine + Tetrahydrofolate + NAD+ <=> 5,10-Methylenetetrahydrofolate + Ammonia + CO2 + NADH + H+ (R01221, EC 1.4.1.27). Catalysed by glycine cleavage system P protein (glycine dehydrogenase): gcvP (QP027_07690); dihydrolipoyl dehydrogenase: lpdA (QP027_00845); glycine cleavage system T protein (aminomethyltransferase): gcvT (QP027_07695); glycine cleavage system H protein: gcvH (QP027_07700).
* 2-Methoxy-6-all-trans-polyprenyl-1,4-benzoquinol <=> 5-Methoxy-2-methyl-3-(all-trans-polyprenyl)benzene-1,4-diol. S-Adenosyl-L-methionine + 2-Methoxy-6-all-trans-polyprenyl-1,4-benzoquinol <=> S-Adenosyl-L-homocysteine + 5-Methoxy-2-methyl-3-(all-trans-polyprenyl)benzene-1,4-diol (R09737, EC 2.1.1.201). Catalysed by demethylmenaquinone methyltransferase / 2-methoxy-6-polyprenyl-1,4-benzoquinol methylase: QP027_01210.
* 3,4-Dihydroxy-L-phenylalanine <=> 4,5-seco-Dopa. 3,4-Dihydroxy-L-phenylalanine + Oxygen <=> 4,5-seco-Dopa (R08836, EC 1.13.11.-). Catalysed by 4,5-DOPA dioxygenase extradiol: ygiD (QP027_05470).
* D-Fructose 6-phosphate <=> D-Mannose 6-phosphate. D-Mannose 6-phosphate <=> D-Fructose 6-phosphate (R00772, EC 5.3.1.8). Catalysed by mannose-6-phosphate isomerase: manA (QP027_02345).
* D-Mannose 6-phosphate <=> D-Mannose 1-phosphate (R01818, EC 5.4.2.8). Catalysed by phosphomannomutase: QP027_02335.
* D-Mannose 1-phosphate <=> GDP-mannose. GTP + D-Mannose 1-phosphate <=> Diphosphate + GDP-mannose (R00885, EC 2.7.7.13). Catalysed by mannose-1-phosphate guanylyltransferase: QP027_02315.
* Uroporphyrinogen III <=> Precorrin 2. 2 S-Adenosyl-L-methionine + Uroporphyrinogen III <=> 2 S-Adenosyl-L-homocysteine + Precorrin 2 (R03194, EC 2.1.1.107). Catalysed by uroporphyrin-III C-methyltransferase: cobA (QP027_06880); uroporphyrinogen III methyltransferase / synthase: QP027_01045.
* Anthraniloyl-CoA <=> 2-Methylquinolin-4-ol. Anthraniloyl-CoA + 2 Malonyl-CoA <=> 2-Methylquinolin-4-ol + 3 CO2 + 3 CoA (R12049, EC 2.3.1.-). Catalysed by acyl carrier protein: QP027_07890.
* Indoleglycerol phosphate <=> Indole. Indoleglycerol phosphate <=> Indole + D-Glyceraldehyde 3-phosphate (R02340, EC 4.2.1.20). Catalysed by tryptophan synthase alpha chain: trpA; tryptophan synthase beta chain: trpB.
* L-Methionine <=> S-Adenosyl-L-methionine. Orthophosphate + Diphosphate + S-Adenosyl-L-methionine <=> ATP + L-Methionine + H2O (R00177, EC 2.5.1.6). Catalysed by S-adenosylmethionine synthetase: metK (QP027_05895).
* 2-Hydroxy-7-methoxy-5-methyl-1-naphthoate <=> 2-Hydroxy-7-methoxy-5-methyl-1-naphthoyl-CoA. ATP + 2-Hydroxy-7-methoxy-5-methyl-1-naphthoate + CoA <=> AMP + Diphosphate + 2-Hydroxy-7-methoxy-5-methyl-1-naphthoyl-CoA (R10771, EC 6.2.1.43). Catalysed by 2-hydroxy-7-methoxy-5-methyl-1-naphthoate---CoA ligase: QP027_12190.
* Fe-coproporphyrin III <=> Heme. Fe-coproporphyrin III + 2 Hydrogen peroxide <=> Heme + 2 CO2 + 4 H2O (R11522, EC 1.3.98.5). Catalysed by hydrogen peroxide-dependent heme synthase: QP027_06275.
* L-Arogenate <=> L-Phenylalanine. L-Arogenate <=> L-Phenylalanine + H2O + CO2 (R00691, EC 4.2.1.51). Catalysed by prephenate dehydratase: pheA.
* trans,trans-Farnesyl diphosphate <=> di-trans,poly-cis-Undecaprenyl diphosphate. trans,trans-Farnesyl diphosphate + 8 Isopentenyl diphosphate <=> di-trans,poly-cis-Undecaprenyl diphosphate + 8 Diphosphate (R06447, EC 2.5.1.31). Catalysed by undecaprenyl diphosphate synthase: QP027_08065.
